One subsystem of Lactobacillus acidipiscis strain ACA-DC 1533 (Tjmoutinho/Lactobacillus), a genome-scale metabolic model of Ligilactobacillus acidipiscis: 5 reactions and 2 genes.
The model file names no subsystems; reactions are grouped by the subsystem or pathway that their identifiers have in BiGG, VMH, KEGG or MetaCyc, so a group may be only a fragment of its pathway.

reaction | equation | compartment | EC | gene rule | PMID
D-erythrose 4-phosphate:NAD+ oxidoreductase | H2O + NAD + D-Erythrose4-phosphate → NADH + 2 H+ + 4-Phosphoerythronate | cytosol | 1.2.1.72 | 89059_._5_._peg_._900 | -
ATP:pyridoxal 5'-phosphotransferase | ATP + Pyridoxal ⇌ ADP + Pyridoxal phosphate + H+ | cytosol | 2.7.1.35 | 89059_._5_._peg_._223 | -
ATP:pyridoxine 5'-phosphotransferase | ATP + Pyridoxol ⇌ ADP + H+ + Pyridoxine phosphate | cytosol | 2.7.1.-, 2.7.1.35 | 89059_._5_._peg_._223 | -
ATP:pyridoxal 5'-phosphotransferase | ATP + PM ⇌ ADP + H+ + Pyridoxamine phosphate | cytosol | 2.7.1.35 | 89059_._5_._peg_._223 | -
Pyridoxal 5-phosphate synthase | L-Glutamine + Glyceraldehyde3-phosphate + D-Ribulose5-phosphate → 3 H2O + Phosphate + Pyridoxal phosphate + L-Glutamate + H+ | cytosol | - | - | -

Genes: 89059_._5_._peg_._900, 89059_._5_._peg_._223

Subsystem: Vitamin B6 metabolism